output_orthofinder_from_UTI89 (PaulineGHG/aucomana): gluconeogenesis II (Methanobacterium thermoautotrophicum)
Organism: an organism or community that the file does not name
10 reactions and 15 genes.

- 2-phospho-D-glycerate <=> H2O + phosphoenolpyruvate in the cytosol. enolase, encoded by SF2794.
- phosphoenolpyruvate + hydrogencarbonate => phosphate + oxaloacetate in the cytosol. phosphoenolpyruvate carboxylase subunit, encoded by SF4033.
- H+ + phosphoenolpyruvate + ADP => pyruvate + ATP in the cytosol. pyruvate kinase I, encoded by (SF1864) or (SF1705).
- H2O + ATP + pyruvate <=> 2 H+ + phosphate + phosphoenolpyruvate + AMP in the cytosol. phosphoenolpyruvate synthase, encoded by SF1528.
- 2 an oxidized ferredoxin [iron-sulfur] cluster + pyruvate + CoA <=> acetyl-CoA + CO2 + 2 a reduced ferredoxin [iron-sulfur] cluster + H+ in the cytosol. putative electron transport protein YccM, encoded by SF0994.
- 2-phospho-D-glycerate <=> 3-phospho-D-glycerate in the cytosol. 2,3-bisphosphoglycerate-independent phosphoglycerate mutase, encoded by (SF0549) or (SF3651).
- β-D-fructose 1,6-bisphosphate <=> glycerone phosphate + D-glyceraldehyde 3-phosphate in the cytosol. hypothetical protein, encoded by (SF2910) or (SF2159).
- D-glyceraldehyde 3-phosphate <=> glycerone phosphate in the cytosol. triosephosphate isomerase, encoded by SF3997.
- D-glucopyranose 6-phosphate <=> β-D-fructofuranose 6-phosphate in the cytosol. glucose-6-phosphate isomerase, encoded by SF4180.
- hydrogencarbonate + H+ <=> CO2 + H2O in the cytosol. carnitine operon protein CaiE, encoded by (SF0032) or (SF0123) or (SF1209).